KBase model GCF_000144605.1: Propanoate metabolism
Organism: Brevundimonas subvibrioides ATCC 15264
4 reactions and 3 genes.
The model file names no subsystems; reactions are grouped by the subsystem or pathway that their identifiers have in BiGG, VMH, KEGG or MetaCyc, so a group may be only a fragment of its pathway.

1. 2-Methyl-3-oxopropanoate:NAD+ oxidoreductase (CoA-propanoylating) (rxn00671_c0), EC 1.2.1.27
   NAD + CoA + 3-Oxo-2-methylpropanoate <=> NADH + CO2 + Propionyl-CoA  (cytosol)
   Genes: BRESU_RS10005 and BRESU_RS00155

2. Propanoate:CoA ligase (ADP-forming) (rxn00669_c0), EC 6.2.1.13
   ATP + CoA + Propionate <=> ADP + Phosphate + Propionyl-CoA  (cytosol)
   Genes: BRESU_RS14380

3. ATP:propanoate adenylyltransferase (rxn00986_c0), EC 6.2.1.1, 6.2.1.17
   PPi + Propionyladenylate => ATP + Propionate  (cytosol)
   Genes: BRESU_RS14380

4. Propionyladenylate:CoA propionyltransferase (rxn00675_c0), EC 6.2.1.1, 6.2.1.17
   CoA + Propionyladenylate => AMP + H+ + Propionyl-CoA  (cytosol)
   Genes: BRESU_RS14380

Genes: BRESU_RS10005, BRESU_RS00155, BRESU_RS14380